One subsystem of Empty model structure (CompBtBs/DenoisingFBA), a genome-scale metabolic model of an organism or community that the file does not name: 13 reactions and 9 genes.
The model file names no subsystems; reactions are grouped by the subsystem or pathway that their identifiers have in BiGG, VMH, KEGG or MetaCyc, so a group may be only a fragment of its pathway.

1. DHFRL1 DHFR 5, EC 1.5.1.3
   folatem + NADPHm -> dihydrofolatem + NADPm  (mitochondrium)
   Genes: G_ENSG00000228716

2. DHFRL1 DHFR 6, EC 1.5.1.3
   dihydrofolatem + Hm + NADPHm -> NADPm + THFm  (mitochondrium)
   Genes: G_ENSG00000228716

3. mMTHFD3, EC 1.5.1.5
   5_10methenylTHFm + NADPHm <-> 5_10methyleneTHFm + NADPm  (mitochondrium)
   Genes: G_ENSG00000065911 or G_ENSG00000100714

4. mMTHFD1, EC 6.3.4.3
   ATPm + formatem + THFm -> 10formylTHFm + ADPm + Pim  (mitochondrium)
   Genes: G_ENSG00000100714 or G_ENSG00000120254

5. mMTHFD2, EC 1.5.1.15, 3.5.4.9
   10formylTHFm + Hm <-> H2Om + 5_10methenylTHFm  (mitochondrium)
   Genes: G_ENSG00000065911

6. MTHFR, EC 1.5.1.20
   2 Hc + 5_10methyleneTHFc + NADPHc -> 5methylTHFc + NADPc  (cytosol)
   Genes: G_ENSG00000177000

7. cMTHFD2, EC 1.5.1.6
   10formylTHFc + H2Oc + NADPc -> CO2c + Hc + NADPHc + THFc  (cytosol)
   Genes: G_ENSG00000136010 or G_ENSG00000144908

8. cMTHFD3, EC 1.5.1.15, 3.5.4.9
   10formylTHFc + Hc <-> H2Oc + 5_10methenylTHFc  (cytosol)
   Genes: G_ENSG00000100714

9. cMTHFD4, EC 1.5.1.5
   5_10methenylTHFc + NADPHc -> 5_10methyleneTHFc + NADPc  (cytosol)
   Genes: G_ENSG00000100714 or G_ENSG00000177000

10. cMTHFD5, EC 1.5.1.15
   5_10methenylTHFc + NADHc <-> 5_10methyleneTHFc + NADc  (cytosol)
   Genes: G_ENSG00000065911 or G_ENSG00000163738

11. Formimidoyltransferase cyclodeaminase reversible, EC 4.3.1.4
   5forthfc + 2 Hc -> 5_10methenylTHFc + NH3c  (cytosol)
   Genes: G_ENSG00000160282

12. cDHFR1, EC 1.5.1.3
   folatec + NADPHc -> dihydrofolatec + NADPc  (cytosol)
   Genes: G_ENSG00000228716

13. cMTHFD1, EC 6.3.4.3
   ATPc + formatec + THFc -> 10formylTHFc + ADPc + Pic  (cytosol)
   Genes: G_ENSG00000100714

Genes: G_ENSG00000177000, G_ENSG00000228716, G_ENSG00000100714, G_ENSG00000120254, G_ENSG00000065911, G_ENSG00000136010, G_ENSG00000144908, G_ENSG00000163738, G_ENSG00000160282

Subsystem: Folate Metabolism